Carbon fixation pathways in prokaryotes - Rhizobium leguminosarum bv. trifolii WSM1325
KEGG pathway rlg00720
Organism: Rhizobium leguminosarum bv. trifolii WSM1325 (Prokaryotes > Bacteria > Alphaproteobacteria > Rhizobium)
The steps and any description are KEGG's general ones. This genome's genes are matched to them by orthology.
Class: Metabolism > Energy metabolism

Carbon fixation is an important pathway for autotrophs living in various environments. Plants and cyanobacteria fix CO2 as organic compounds using solar energy mainly by the reductive pentose phosphate cycle (also called Calvin cycle, Calvin-Benson cycle, or Calvin-Benson-Bassham cycle). There are, at least, five additional carbon fixation pathways known to exist in autotrophic bacteria and archaea, which differ in reducing compounds, energy source, and oxygen sensitivity of enzymes. (i) The reductive citric acid cycle (Arnon-Buchanan cycle) is found in microaerophiles and anaerobes, such as green sulfur bacteria. In one complete turn of this cycle, four molecules of CO2 are fixed by the enzymes that are sensitive to oxygen, resulting in the production of one molecule of oxaloacetate, which is itself an intermediate of the cycle. (ii) The reductive acetyl-CoA pathway (Wood-Ljungdahl pathway) is found in strictly anaerobic bacteria and archaea (Proteobacteria, Planctomycetes, Spirochaetes, and Euryarchaeota), some of which are methane-forming. A bifunctional enzyme, carbon monoxide dehydrogenase/acetyl-CoA synthase, catalyzes the reactions from CO2 to CO and from CO2 to a methyl group, and then to generate acetyl-CoA. (iii) The 3-hydroxypropionate bicycle is found in some green non-sulphur bacteria of the family Chloroflexaceae. In one complete turn of this bicycle, three molecules of bicarbonate are converted into one molecule of pyruvate. In addition, this bicycle provides the secondary benefit of useful intermediates for biosynthesis: acetyl-CoA, glyoxylate, and succinyl-CoA. (iv) The hydroxypropionate-hydroxybutyrate cycle is found in aerobic Crenarchaeota, Acidianus, Metallosphaera, and Sulfolobales. Some of the intermediates and the carboxylation reactions are the same as in the 3-hydroxypropionate bicycle. One complete turn of this cycle generates two molecules of acetyl-CoA, one of which is reutilized in the the cycle and the other is removed for cell material biosynthesis. (v) The dicarboxylate-hydroxybutyrate cycle was named after its intermediates: succinate (a kind of dicarboxylate) and hydroxybutyrate. This cycle has been found only in Ignicoccus hospitals, a strictly anaerobic hyperthermophilic archaea. Recent genome study suggests that this cycle may exist in Desulfurococcales (to which Ignicoccus belongs) and Thermoproteales (a taxon close to the origin of archaea). The first half of the cycle, from acetyl-CoA to succinate-CoA, corresponds to the reductive citric acid cycle and the latter half of the cycle, from succinate-CoA to two molecules of acetyl-CoA, corresponds to the hydroxypropionate-hydroxybutyrate cycle.

Reductive citrate cycle (Arnon-Buchanan cycle) (module M00173, partly present)
1) Acetyl-CoA => Pyruvate. Reaction R01196 or R10866. No gene is listed for this step.
2) Pyruvate => Phosphoenolpyruvate. ATP + Pyruvate + Orthophosphate <=> AMP + Phosphoenolpyruvate + Diphosphate (R00206, EC 2.7.9.1). Catalysed by pyruvate, orthophosphate dikinase: Rleg_0717.
3) Phosphoenolpyruvate => Oxaloacetate. Reaction R00345. No gene is listed for this step.
- Alternative to steps 2-3: Pyruvate => Oxaloacetate. ATP + Pyruvate + HCO3- <=> ADP + Orthophosphate + Oxaloacetate (R00344, EC 6.4.1.1). Catalysed by pyruvate carboxylase: Rleg_4167.
4) Oxaloacetate => (S)-Malate. (S)-Malate + NAD+ <=> Oxaloacetate + NADH + H+ (R00342, EC 1.1.1.37). Catalysed by malate dehydrogenase: Rleg_3974.
5) (S)-Malate <=> Fumarate. (S)-Malate <=> Fumarate + H2O (R01082, EC 4.2.1.2). Catalysed by fumarate hydratase, class I: Rleg_2239; fumarate hydratase, class II: Rleg_2237.
6) Fumarate <=> Succinate. Quinone + Succinate <=> Hydroquinone + Fumarate (R02164, EC 1.3.5.1). Catalysed by succinate dehydrogenase flavoprotein subunit: Rleg_3978; succinate dehydrogenase iron-sulfur subunit: Rleg_3977; succinate dehydrogenase cytochrome b subunit: Rleg_3980; succinate dehydrogenase membrane anchor subunit: Rleg_3979, Rleg_5889, Rleg_5819.
7) Succinate => Succinyl-CoA. ATP + Succinate + CoA <=> ADP + Orthophosphate + Succinyl-CoA (R00405, EC 6.2.1.5). Catalysed by succinyl-CoA synthetase alpha subunit: Rleg_3971; succinyl-CoA synthetase beta subunit: Rleg_3973.
8) Succinyl-CoA => 2-Oxoglutarate. Reaction R01197. No gene is listed for this step.
9) 2-Oxoglutarate => Isocitrate. Isocitrate + NADP+ <=> 2-Oxoglutarate + CO2 + NADPH + H+ (R00267, EC 1.1.1.42). Catalysed by isocitrate dehydrogenase: Rleg_2164.
10) Isocitrate => cis-Aconitate. Isocitrate <=> cis-Aconitate + H2O (R01900, EC 4.2.1.3). Catalysed by aconitate hydratase: Rleg_4061.
11) cis-Aconitate => Citrate. Citrate <=> cis-Aconitate + H2O (R01325, EC 4.2.1.3). Catalysed by aconitate hydratase: Rleg_4061.
12) Citrate => (3S)-Citryl-CoA. Reaction R01322. No gene is listed for this step.
13) (3S)-Citryl-CoA => Oxaloacetate + Acetyl-CoA. Reaction R00354. No gene is listed for this step.

Further reactions
- Acetyl-CoA => Malonyl-CoA. ATP + Acetyl-CoA + HCO3- <=> ADP + Orthophosphate + Malonyl-CoA (R00742, EC 6.4.1.2). Catalysed by acetyl-CoA carboxylase, biotin carboxylase subunit: Rleg_1730, Rleg_6363; acetyl-CoA carboxylase carboxyl transferase subunit alpha: Rleg_3892; acetyl-CoA carboxylase carboxyl transferase subunit beta: Rleg_4283; acetyl-CoA carboxylase biotin carboxyl carrier protein: Rleg_1731, Rleg_6362.
- (S)-Methylmalonyl-CoA => (R)-Methylmalonyl-CoA. (R)-Methylmalonyl-CoA <=> (S)-Methylmalonyl-CoA (R02765, EC 5.1.99.1). Catalysed by methylmalonyl-CoA/ethylmalonyl-CoA epimerase: Rleg_1369.
- (R)-Methylmalonyl-CoA <=> Succinyl-CoA (R00833, EC 5.4.99.2). Catalysed by methylmalonyl-CoA mutase: Rleg_6098.
- Acetoacetyl-CoA => Acetyl-CoA. 2 Acetyl-CoA <=> CoA + Acetoacetyl-CoA (R00238, EC 2.3.1.9). Catalysed by acetyl-CoA C-acetyltransferase: Rleg_0242, Rleg_4150, Rleg_6505, Rleg_4736.
- Formate + Tetrahydrofolate => 10-Formyltetrahydrofolate. Tetrahydrofolate + Formate + ATP <=> ADP + Orthophosphate + 10-Formyltetrahydrofolate (R00943, EC 6.3.4.3). Catalysed by formate--tetrahydrofolate ligase: Rleg_3083.
- 10-Formyltetrahydrofolate => 5,10-Methenyltetrahydrofolate. 5,10-Methenyltetrahydrofolate + H2O <=> 10-Formyltetrahydrofolate + H+ (R01655, EC 3.5.4.9). Catalysed by methylenetetrahydrofolate dehydrogenase (NADP+) / methenyltetrahydrofolate cyclohydrolase: Rleg_0385.
- 5,10-Methenyltetrahydrofolate => 5,10-Methylenetetrahydrofolate. 5,10-Methylenetetrahydrofolate + NADP+ <=> 5,10-Methenyltetrahydrofolate + NADPH (R01220, EC 1.5.1.5). Catalysed by methylenetetrahydrofolate dehydrogenase (NADP+) / methenyltetrahydrofolate cyclohydrolase: Rleg_0385.
- 5,10-Methylenetetrahydrofolate => 5-Methyltetrahydrofolate. 5-Methyltetrahydrofolate + NAD+ <=> 5,10-Methylenetetrahydrofolate + NADH + H+ (R07168, EC 1.5.1.54). Catalysed by methylenetetrahydrofolate reductase (NADH): Rleg_2878.
- Acetyl phosphate <=> Acetate. ATP + Acetate <=> ADP + Acetyl phosphate (R00315, EC 2.7.2.1). Catalysed by acetate kinase: Rleg_3470.
- Acetate => Acetyl-CoA. ATP + Acetate + CoA <=> AMP + Diphosphate + Acetyl-CoA (R00235, EC 6.2.1.1). Catalysed by acetyl-CoA synthetase: Rleg_3834, Rleg_4245.
